Phenylalanine metabolism in Salmonella enterica subsp. enterica serovar Typhimurium str. LT2
Subsystem of KBase model GCF_000006945.2, a genome-scale metabolic model of Salmonella enterica subsp. enterica serovar Typhimurium str. LT2. It holds 4 reactions and 8 genes.
The model file names no subsystems; reactions are grouped by the subsystem or pathway that their identifiers have in BiGG, VMH, KEGG or MetaCyc, so a group may be only a fragment of its pathway.

reaction | equation | compartment | EC | gene rule | PMID
rxn01843_c0: 2-phenylacetamide amidohydrolase | H2O + H+ + 2-Phenylacetamide <=> NH3 + PACT | cytosol | 3.5.1.4 | ybeM [STM0631] and yafV [STM0308] | -
rxn00171_c0: acetaldehyde:NAD+ oxidoreductase (CoA-acetylating) | NAD + CoA + Acetaldehyde <=> NADH + Acetyl-CoA + H+ | cytosol | 1.2.1.10 | adhE [STM1749] and eutE [STM2463] | -
rxn04750_c0: (S)-3-hydroxyacyl-CoA:NAD+ oxidoreductase | NAD + 4 H+ + (3S)-3-Hydroxyadipyl-CoA <=> NADH + 3-Oxoadipyl-CoA | cytosol | 1.1.1.157, 1.1.1.35 | yfcX [STM2388] and fadB [STM3983] | -
rxn00493_c0: L-Phenylalanine:2-oxoglutarate aminotransferase | 2-Oxoglutarate + L-Phenylalanine <=> L-Glutamate + Phenylpyruvate | cytosol | 2.6.1.1, 2.6.1.5, 2.6.1.57 | tyrB [STM4248] or hisC [STM2073] | -

Genes: ybeM, yafV, adhE, eutE, yfcX, fadB, tyrB, hisC